GCF_964252455.1 (pascalaldo/bigg_models_data): Riboflavin metabolism
Organism: an organism or community that the file does not name
3 reactions and 5 genes.
The model file names no subsystems; reactions are grouped by the subsystem or pathway that their identifiers have in BiGG, VMH, KEGG or MetaCyc, so a group may be only a fragment of its pathway.

1. Acid phosphatase (FMN) (ACP1_FMN), EC 3.1.3.102, 3.1.3.2
   FMN C17H19N4O9P + H2O -> Phosphate + Riboflavin C17H20N4O6  (cytosol)
   Genes: CLOINNGCF_964252455_09195 or CLOINNGCF_964252455_09900 or CLOINNGCF_964252455_15835
   Rhea 35587, 35588; KEGG R00548; MetaNetX MNXR95393

2. GTP cyclohydrolase II (GTPCII)
   GTP + 3 H2O -> 2 5 Diamino 6 hydroxy 4 5 phosphoribosylamino pyrimidine + Formate + 2 H+ + Diphosphate  (cytosol)
   Genes: CLOINNGCF_964252455_13865
   MetaNetX MNXR100454

3. Diaminohydroxyphosphoribosylaminopyrimidine deaminase (DHPPDA)
   2 5 Diamino 6 hydroxy 4 5 phosphoribosylamino pyrimidine + H2O + H+ -> 5-Amino-6-(5'-phosphoribosylamino)uracil + Ammonium  (cytosol)
   Genes: CLOINNGCF_964252455_13875
   MetaNetX MNXR97430

Genes: CLOINNGCF_964252455_09195, CLOINNGCF_964252455_09900, CLOINNGCF_964252455_15835, CLOINNGCF_964252455_13875, CLOINNGCF_964252455_13865